Xenobiotics metabolism in Homo sapiens
Subsystem of blankName (saracardoso/Metabolic_Models), a genome-scale metabolic model of Homo sapiens. It holds 122 reactions and 98 genes.

1. MAR06992, EC 1.14.14.1
   benzo[a]pyrene + H+ + NADPH + O2 -> benzo[a]pyrene-9,10-oxide + H2O + NADP+  (cytosol)
   Genes: CYP3A43 or CYP3A5 or CYP2C18 or CYP1B1 or CYP2C9 or CYP2C8 or CYP1A1 or CYP3A4 or CYP3A7 or CYP2C19 or CYP3A7-CYP3A51P
   KEGG R07079; MetaNetX MNXR110787

2. MAR06997
   benzo[a]pyrene-9,10-oxide -> 9-hydroxybenzo[a]pyrene  (cytosol)
   KEGG R07086; MetaNetX MNXR110794

3. MAR07000, EC 1.14.14.1
   9-hydroxybenzo[a]pyrene + H+ + NADPH + O2 -> 9-hydroxybenzo[a]pyrene-4,5-oxide + H2O + NADP+  (cytosol)
   Genes: CYP3A43 or CYP3A5 or CYP2C18 or CYP1B1 or CYP2C9 or CYP2C8 or CYP1A1 or CYP3A4 or CYP3A7 or CYP2C19 or CYP3A7-CYP3A51P
   KEGG R07087; MetaNetX MNXR110795

4. MAR06993, EC 1.14.14.1
   benzo[a]pyrene + H+ + NADPH + O2 -> benzo[a]pyrene-7,8-oxide + H2O + NADP+  (cytosol)
   Genes: CYP3A43 or CYP3A5 or CYP2C18 or CYP1B1 or CYP2C9 or CYP2C8 or CYP1A1 or CYP3A4 or CYP3A7 or CYP2C19 or CYP3A7-CYP3A51P
   KEGG R07080; MetaNetX MNXR110788

5. MAR06996, EC 3.3.2.9
   benzo[a]pyrene-7,8-oxide + H2O <-> benzo[a]pyrene-7,8-diol  (cytosol)
   Genes: EPHX1
   KEGG R07082; MetaNetX MNXR110790

6. MAR06998, EC 2.5.1.18
   benzo[a]pyrene-7,8-diol + GSH + H+ -> 7,8-dihydro-7-hydroxy-8-S-glutathionyl-benzo[a]pyrene + H2O  (cytosol)
   Genes: MGST1 or GSTO2 or GSTP1 or MGST2 or GSTT2 or GSTM1 or GSTM5 or GSTM3 or MGST3 or GSTO1 or GSTM4 or GSTA4 or GSTA3 or GSTA5 or GSTK1 or GSTM2 or GSTA1 or GSTA2
   KEGG R07084; MetaNetX MNXR110792

7. MAR06999, EC 1.14.14.1
   benzo[a]pyrene-7,8-diol + H+ + NADPH + O2 -> benzo[a]pyrene-7,8-dihydrodiol-9,10-oxide + H2O + NADP+  (cytosol)
   Genes: CYP3A43 or CYP3A5 or CYP2C18 or CYP1B1 or CYP2C9 or CYP2C8 or CYP1A1 or CYP3A4 or CYP3A7 or CYP2C19 or CYP3A7-CYP3A51P
   KEGG R07085; MetaNetX MNXR110793

8. MAR06994, EC 1.14.14.1
   benzo[a]pyrene + H+ + NADPH + O2 -> benzo[a]pyrene-4,5-oxide + H2O + NADP+  (cytosol)
   Genes: CYP3A43 or CYP3A5 or CYP2C18 or CYP1B1 or CYP2C9 or CYP2C8 or CYP1A1 or CYP3A4 or CYP3A7 or CYP2C19 or CYP3A7-CYP3A51P
   KEGG R07081; MetaNetX MNXR110789

9. MAR06995, EC 2.5.1.18
   4,5-dihydro-4-hydroxy-5-S-glutathionyl-benzo[a]pyrene <-> benzo[a]pyrene-4,5-oxide + GSH + H+  (cytosol)
   Genes: MGST1 or GSTO2 or GSTP1 or MGST2 or GSTT2 or GSTM1 or GSTM5 or GSTM3 or MGST3 or GSTO1 or GSTM4 or GSTA4 or GSTA3 or GSTA5 or GSTK1 or GSTM2 or GSTA1 or GSTA2
   KEGG R07083; MetaNetX MNXR110791

10. MAR07003, EC 2.5.1.18
   (1R,2S)-naphthalene 1,2-oxide + GSH -> (1R)-hydroxy-(2R)-glutathionyl-1,2-dihydronaphthalene + H+  (cytosol)
   Genes: MGST1 or GSTO2 or GSTP1 or MGST2 or GSTT2 or GSTM1 or GSTM5 or GSTM3 or MGST3 or GSTO1 or GSTM4 or GSTA4 or GSTA3 or GSTA5 or GSTK1 or GSTM2 or GSTA1 or GSTA2
   KEGG R07002; MetaNetX MNXR110715

11. MAR07013, EC 2.5.1.18
   (1S,2R)-naphthalene 1,2-oxide + GSH -> (1S)-hydroxy-(2S)-glutathionyl-1,2-dihydronaphthalene + H+  (cytosol)
   Genes: MGST1 or GSTO2 or GSTP1 or MGST2 or GSTT2 or GSTM1 or GSTM5 or GSTM3 or MGST3 or GSTO1 or GSTM4 or GSTA4 or GSTA3 or GSTA5 or GSTK1 or GSTM2 or GSTA1 or GSTA2
   KEGG R07004; MetaNetX MNXR110717

12. MAR07022, EC 2.5.1.18
   aflatoxin B1-exo-8,9-epoxide + GSH + H+ -> aflatoxin B1-exo-8,9-epoxide-GSH  (cytosol)
   Genes: MGST1 or GSTO2 or GSTP1 or MGST2 or GSTT2 or GSTM1 or GSTM5 or GSTM3 or MGST3 or GSTO1 or GSTM4 or GSTA4 or GSTA3 or GSTA5 or GSTK1 or GSTM2 or GSTA1 or GSTA2
   KEGG R09409; MetaNetX MNXR112833

13. MAR07029, EC 2.5.1.18
   GSH + trichloroethene -> hydrochloride + S-(1,2-dichlorovinyl)glutathione  (cytosol)
   Genes: MGST1 or GSTO2 or GSTP1 or MGST2 or GSTT2 or GSTM1 or GSTM5 or GSTM3 or MGST3 or GSTO1 or GSTM4 or GSTA4 or GSTA3 or GSTA5 or GSTK1 or GSTM2 or GSTA1 or GSTA2
   KEGG R07100; MetaNetX MNXR110808

14. MAR07041, EC 2.5.1.18
   bromobenzene-3,4-oxide + GSH + H+ -> 3,4-dihydro-3-hydroxy-4-S-glutathionyl bromobenzene  (cytosol)
   Genes: MGST1 or GSTO2 or GSTP1 or MGST2 or GSTT2 or GSTM1 or GSTM5 or GSTM3 or MGST3 or GSTO1 or GSTM4 or GSTA4 or GSTA3 or GSTA5 or GSTK1 or GSTM2 or GSTA1 or GSTA2
   KEGG R07069; MetaNetX MNXR110777

15. MAR07050, EC 2.5.1.18
   bromobenzene-2,3-oxide + GSH + H+ -> 2,3-dihydro-2-S-glutathionyl-3-hydroxy bromobenzene  (cytosol)
   Genes: MGST1 or GSTO2 or GSTP1 or MGST2 or GSTT2 or GSTM1 or GSTM5 or GSTM3 or MGST3 or GSTO1 or GSTM4 or GSTA4 or GSTA3 or GSTA5 or GSTK1 or GSTM2 or GSTA1 or GSTA2
   KEGG R07070; MetaNetX MNXR110778

16. MAR07079, EC 2.5.1.18
   1-nitronaphthalene-5,6-oxide + GSH + H+ -> 1-nitro-5-hydroxy-6-glutathionyl-5,6-dihydronaphthalene  (cytosol)
   Genes: MGST1 or GSTO2 or GSTP1 or MGST2 or GSTT2 or GSTM1 or GSTM5 or GSTM3 or MGST3 or GSTO1 or GSTM4 or GSTA4 or GSTA3 or GSTA5 or GSTK1 or GSTM2 or GSTA1 or GSTA2
   KEGG R07025; MetaNetX MNXR110737

17. MAR07080, EC 2.5.1.18
   1-nitronaphthalene-5,6-oxide + GSH + H+ -> 1-nitro-5-glutathionyl-6-hydroxy-5,6-dihydronaphthalene  (cytosol)
   Genes: MGST1 or GSTO2 or GSTP1 or MGST2 or GSTT2 or GSTM1 or GSTM5 or GSTM3 or MGST3 or GSTO1 or GSTM4 or GSTA4 or GSTA3 or GSTA5 or GSTK1 or GSTM2 or GSTA1 or GSTA2
   KEGG R07026; MetaNetX MNXR110738

18. MAR07083, EC 2.5.1.18
   1-nitronaphthalene-7,8-oxide + GSH + H+ -> 1-nitro-7-hydroxy-8-glutathionyl-7,8-dihydronaphthalene  (cytosol)
   Genes: MGST1 or GSTO2 or GSTP1 or MGST2 or GSTT2 or GSTM1 or GSTM5 or GSTM3 or MGST3 or GSTO1 or GSTM4 or GSTA4 or GSTA3 or GSTA5 or GSTK1 or GSTM2 or GSTA1 or GSTA2
   KEGG R07023; MetaNetX MNXR110735

19. MAR07084, EC 2.5.1.18
   1-nitronaphthalene-7,8-oxide + GSH + H+ -> 1-nitro-7-glutathionyl-8-hydroxy-7,8-dihydronaphthalene  (cytosol)
   Genes: MGST1 or GSTO2 or GSTP1 or MGST2 or GSTT2 or GSTM1 or GSTM5 or GSTM3 or MGST3 or GSTO1 or GSTM4 or GSTA4 or GSTA3 or GSTA5 or GSTK1 or GSTM2 or GSTA1 or GSTA2
   KEGG R07024; MetaNetX MNXR110736

20. MAR07089, EC 2.5.1.18
   2,2-dichloroacetaldehyde + GSH + H+ -> S-(2,2-dichloro-1-hydroxy)ethyl glutathione  (cytosol)
   Genes: MGST1 or GSTO2 or GSTP1 or MGST2 or GSTT2 or GSTM1 or GSTM5 or GSTM3 or MGST3 or GSTO1 or GSTM4 or GSTA4 or GSTA3 or GSTA5 or GSTK1 or GSTM2 or GSTA1 or GSTA2
   KEGG R07091; MetaNetX MNXR110799

21. MAR07100, EC 2.5.1.18
   2-bromoacetaldehyde + GSH -> 2 H+ + hydrobromic acid + S-(formylmethyl)glutathione  (cytosol)
   Genes: MGST1 or GSTO2 or GSTP1 or MGST2 or GSTT2 or GSTM1 or GSTM5 or GSTM3 or MGST3 or GSTO1 or GSTM4 or GSTA4 or GSTA3 or GSTA5 or GSTK1 or GSTM2 or GSTA1 or GSTA2
   KEGG R07116; MetaNetX MNXR110824 Closed in the default model.

22. MAR07106
   3 H+ + S-(formylmethyl)glutathione -> S-(2-hydroxyethyl)glutathione  (cytosol)
   KEGG R07120; MetaNetX MNXR110828 Closed in the default model.

23. MAR07103
   1,2-dibromoethane + GSH -> glutathione episulfonium ion + 2 H+ + 2 hydrobromic acid  (cytosol)
   Genes: MGST1 or GSTO2 or GSTP1 or MGST2 or GSTT2 or GSTT2B or GSTM1 or GSTM5 or GSTM3 or MGST3 or GSTO1 or GSTM4 or GSTA4 or GSTA3 or GSTA5 or GSTK1 or GSTM2 or GSTA1 or GSTA2
   KEGG R07113; MetaNetX MNXR110821

24. MAR07104
   glutathione episulfonium ion + H2O -> S-(2-hydroxyethyl)glutathione  (cytosol)
   KEGG R07117; MetaNetX MNXR110825

25. MAR07001, EC 1.14.14.1
   H+ + NADPH + naphthalene + O2 -> (1R,2S)-naphthalene 1,2-oxide + H2O + NADP+  (cytosol)
   Genes: CYP3A43 or CYP3A5 or CYP2C18 or CYP1B1 or CYP2C9 or CYP2C8 or CYP1A1 or CYP3A4 or CYP3A7 or CYP2C19 or CYP3A7-CYP3A51P
   KEGG R07000; MetaNetX MNXR110713 Closed in the default model.

26. MAR07004, EC 3.3.2.9
   (1R,2S)-naphthalene 1,2-oxide + H2O -> 1,2-dihydronaphthalene-1,2-diol  (cytosol)
   Genes: EPHX1
   KEGG R07013; MetaNetX MNXR110726

27. MAR07005, EC 1.3.1.20
   1,2-dihydronaphthalene-1,2-diol + NADP+ -> H+ + NADPH + naphthalene-1,2-diol  (cytosol)
   Genes: DHDH or AKR1C2 or AKR1C1 or AKR1C3 or AKR1C4
   KEGG R07015; MetaNetX MNXR97389

28. MAR07006
   naphthalene-1,2-diol -> 1,2-naphthoquinone + 2 H+  (cytosol)
   KEGG R07017; MetaNetX MNXR110729

29. MAR07007
   1,2-dihydronaphthalene-1,2-diol + H+ + NADPH + O2 -> 1,2-dihydroxy-3,4-epoxy-1,2,3,4-tetrahydronaphthalene + H2O + NADP+  (cytosol)
   KEGG R07016; MetaNetX MNXR110728

30. MAR07008
   (1R,2S)-naphthalene 1,2-oxide -> 1-naphthol  (cytosol)
   KEGG R07009; MetaNetX MNXR110722

31. MAR07009
   1-naphthol + H+ + NADPH + O2 -> 1,4-dihydroxynaphthalene + H2O + NADP+  (cytosol)
   KEGG R07018; MetaNetX MNXR110730

32. MAR07010
   1,4-dihydroxynaphthalene -> 1,4-naphthoquinone + 2 H+  (cytosol)
   KEGG R07019; MetaNetX MNXR110731

33. MAR07011
   (1R,2S)-naphthalene 1,2-oxide -> 2-naphthol  (cytosol)
   KEGG R07011; MetaNetX MNXR110724 Closed in the default model.

34. MAR07012
   2-naphthol + H+ + NADPH + O2 -> H2O + NADP+ + naphthalene-1,2-diol  (cytosol)
   KEGG R07020; MetaNetX MNXR110732 Closed in the default model.

35. MAR07002, EC 1.14.14.1
   H+ + NADPH + naphthalene + O2 -> (1S,2R)-naphthalene 1,2-oxide + H2O + NADP+  (cytosol)
   Genes: CYP3A43 or CYP3A5 or CYP2C18 or CYP1B1 or CYP2C9 or CYP2C8 or CYP1A1 or CYP3A4 or CYP3A7 or CYP2C19 or CYP3A7-CYP3A51P
   KEGG R07001; MetaNetX MNXR110714

36. MAR07014, EC 3.3.2.9
   (1S,2R)-naphthalene 1,2-oxide + H2O -> 1,2-dihydronaphthalene-1,2-diol  (cytosol)
   Genes: EPHX1
   KEGG R07014; MetaNetX MNXR110727

37. MAR07015
   (1S,2R)-naphthalene 1,2-oxide -> 1-naphthol  (cytosol)
   KEGG R07010; MetaNetX MNXR110723 Closed in the default model.

38. MAR07016
   (1S,2R)-naphthalene 1,2-oxide -> 2-naphthol  (cytosol)
   KEGG R07012; MetaNetX MNXR110725 Closed in the default model.

39. MAR07017, EC 1.14.14.1
   aflatoxin B1 + H+ + NADPH + O2 -> aflatoxin Q1 + H2O + NADP+  (cytosol)
   Genes: CYP3A43 or CYP3A5 or CYP2C18 or CYP1B1 or CYP2C9 or CYP2C8 or CYP1A1 or CYP3A4 or CYP3A7 or CYP2C19
   KEGG R09404; MetaNetX MNXR112828

40. MAR07018, EC 1.14.14.1
   aflatoxin B1 + H+ + NADPH + O2 -> aflatoxin M1 + H2O + NADP+  (cytosol)
   Genes: CYP1A2
   KEGG R09405; MetaNetX MNXR112829

41. MAR07019, EC 1.14.14.1
   aflatoxin M1 + H+ + NADPH + O2 <-> aflatoxin M1-8,9-epoxide + H2O + NADP+  (cytosol)
   Genes: CYP3A43 or CYP3A5 or CYP2C18 or CYP1B1 or CYP2C9 or CYP2C8 or CYP1A1 or CYP3A4 or CYP3A7 or CYP2C19
   KEGG R09406; MetaNetX MNXR112830

42. MAR07020, EC 1.14.14.1
   aflatoxin B1 + H+ + NADPH + O2 -> aflatoxin B1-endo-8,9-epoxide + H2O + NADP+  (cytosol)
   Genes: CYP1A2
   KEGG R09407; MetaNetX MNXR112831

43. MAR07021, EC 1.14.14.1
   aflatoxin B1 + H+ + NADPH + O2 -> aflatoxin B1-exo-8,9-epoxide + H2O + NADP+  (cytosol)
   Genes: CYP3A43 or CYP3A5 or CYP2C18 or CYP1B1 or CYP2C9 or CYP2C8 or CYP1A1 or CYP3A4 or CYP3A7 or CYP2C19 or CYP3A7-CYP3A51P
   KEGG R09408; MetaNetX MNXR112832 Closed in the default model.

44. MAR07023, EC 3.3.2.9
   aflatoxin B1-exo-8,9-epoxide + H2O -> aflatoxin B1 diol  (cytosol)
   Genes: EPHX1
   KEGG R09410; MetaNetX MNXR112834

45. MAR07024
   aflatoxin B1 diol -> aflatoxin B1 dialdehyde + H+  (cytosol)
   KEGG R09411; MetaNetX MNXR112835

46. MAR07025, EC 1.1.1.11
   aflatoxin B1 dialdehyde + 2 H+ -> 1,2,3,4-tetrahydro-alpha,7-dihydroxy-beta-(hydroxymethyl)-9-methoxy-3,4-dioxocyclopenta[c][1]benzopyran-6-propanal  (cytosol)
   Genes: AKR7A2 or AKR7A3
   KEGG R09412; MetaNetX MNXR112836

47. MAR07026, EC 1.1.1.11
   1,2,3,4-tetrahydro-alpha,7-dihydroxy-beta-(hydroxymethyl)-9-methoxy-3,4-dioxocyclopenta[c][1]benzopyran-6-propanal + 3 H+ -> 6-[2,3-dihydroxy-1-(hydroxymethyl)propyl]-1,2-dihydro-7-hydroxy-9-methoxy-cyclopenta[c][1]benzopyran-3,4-dione  (cytosol)
   Genes: AKR7A2 or AKR7A3
   KEGG R09414; MetaNetX MNXR112838

48. MAR07027, EC 1.1.1.11
   aflatoxin B1 dialdehyde + 2 H+ -> alpha-(1,2-dihydroxyethyl)-1,2,3,4-tetrahydro-7-hydroxy-9-methoxy-3,4-dioxocyclopenta[c][1]benzopyran-6-acetaldehyde  (cytosol)
   Genes: AKR7A2 or AKR7A3
   KEGG R09413; MetaNetX MNXR112837 Closed in the default model.

49. MAR07028, EC 1.1.1.11
   alpha-(1,2-dihydroxyethyl)-1,2,3,4-tetrahydro-7-hydroxy-9-methoxy-3,4-dioxocyclopenta[c][1]benzopyran-6-acetaldehyde + 3 H+ -> 6-[2,3-dihydroxy-1-(hydroxymethyl)propyl]-1,2-dihydro-7-hydroxy-9-methoxy-cyclopenta[c][1]benzopyran-3,4-dione  (cytosol)
   Genes: AKR7A2 or AKR7A3
   KEGG R09415; MetaNetX MNXR112839 Closed in the default model.

50. MAR07030, EC 1.14.14.1
   H+ + NADPH + O2 + trichloroethene -> H2O + NADP+ + TAG epoxide  (cytosol)
   Genes: CYP3A43 or CYP3A5 or CYP2C18 or CYP1B1 or CYP2C9 or CYP2C8 or CYP1A1 or CYP3A4 or CYP3A7 or CYP2C19 or CYP3A7-CYP3A51P
   KEGG R07098; MetaNetX MNXR110806

51. MAR07031
   TAG epoxide -> dichloroacetyl chloride  (cytosol)
   KEGG R07102; MetaNetX MNXR110810

52. MAR07032
   dichloroacetyl chloride + 2 NADPH + O2 -> chloride + dichloroacetate + H2O + 2 NADP+  (cytosol)
   KEGG R07103; MetaNetX MNXR110811

53. MAR07033, EC 1.14.14.1
   H+ + NADPH + O2 + trichloroethene -> chloral + H2O + NADP+  (cytosol)
   Genes: CYP3A43 or CYP3A5 or CYP2C18 or CYP1B1 or CYP2C9 or CYP2C8 or CYP1A1 or CYP3A4 or CYP3A7 or CYP2C19 or CYP3A7-CYP3A51P
   KEGG R07099; MetaNetX MNXR110807

54. MAR07034
   chloral + H2O -> chloral hydrate  (cytosol)
   KEGG R07101; MetaNetX MNXR110809

55. MAR07035, EC 1.2.1.5
   chloral hydrate + NAD+ -> 2 H+ + NADH + trichloroacetate  (cytosol)
   Genes: ALDH3B1 or ALDH3A1 or ALDH3B2 or ALDH1A3
   KEGG R07104; MetaNetX MNXR110812 Closed in the default model.

56. MAR07037
   NADPH + trichloroacetate -> chloride + dichloroacetate + NADP+  (cytosol)
   KEGG R07123; MetaNetX MNXR110830 Closed in the default model.

57. MAR07038, EC 1.1.1.1
   chloral hydrate + H+ + NADH -> H2O + NAD+ + trichloroethanol  (cytosol)
   Genes: ADHFE1 or ADH6 or ADH1A or ADH7 or ADH1B or ADH5 or ADH4 or ADH1C
   KEGG R07105; MetaNetX MNXR110813

58. MAR07036, EC 1.14.14.1
   H+ + 2 NADPH + 2 O2 + trichloroethanol -> 3 H2O + 2 NADP+ + trichloroacetate  (cytosol)
   Genes: CYP3A43 or CYP3A5 or CYP2C18 or CYP1B1 or CYP2C9 or CYP2C8 or CYP1A1 or CYP3A4 or CYP3A7 or CYP2C19 or CYP3A7-CYP3A51P
   KEGG R07107; MetaNetX MNXR110815 Closed in the default model.

59. MAR07039, EC 2.4.1.17
   trichloroethanol + UDP-glucuronate -> H+ + trichloroethanol glucuronide + UDP  (cytosol)
   Genes: UGT2B10 or UGT2A3 or UGT2B28 or UGT3A1 or UGT2B4 or UGT1A6 or UGT3A2 or UGT2B7 or UGT2A1 or UGT2B15 or UGT2B17 or UGT2B11 or UGT1A5 or UGT1A9 or UGT1A1 or UGT1A8 or UGT1A10 or UGT1A3 or UGT1A7 or UGT1A4
   KEGG R07106; MetaNetX MNXR110814

60. MAR07040, EC 1.14.14.1
   bromobenzene + H+ + NADPH + O2 -> bromobenzene-3,4-oxide + H2O + NADP+  (cytosol)
   Genes: CYP3A43 or CYP3A5 or CYP2C18 or CYP1B1 or CYP2C9 or CYP2C8 or CYP1A1 or CYP3A4 or CYP3A7 or CYP2C19 or CYP3A7-CYP3A51P
   KEGG R07066; MetaNetX MNXR110774

61. MAR07042, EC 3.3.2.9
   bromobenzene-3,4-oxide + H2O -> bromobenzene-3,4-dihydrodiol  (cytosol)
   Genes: EPHX1
   KEGG R07071; MetaNetX MNXR110779

62. MAR07047
   bromobenzene-3,4-dihydrodiol -> 4-bromocatechol + 2 H+  (cytosol)
   KEGG R07078; MetaNetX MNXR110786

63. MAR07046
   4-bromocatechol -> 4-bromo-3,5-cyclohexadiene-1,2-dione + 2 H+  (cytosol)
   KEGG R07077; MetaNetX MNXR110785

64. MAR07043
   bromobenzene-3,4-oxide -> 4-bromophenol  (cytosol)
   KEGG R07073; MetaNetX MNXR110781 Closed in the default model.

65. MAR07044, EC 1.14.14.1
   4-bromophenol + H+ + NADPH + O2 -> 4-bromophenol-2,3-epoxide + H2O + NADP+  (cytosol)
   Genes: CYP2E1
   KEGG R07075; MetaNetX MNXR110783 Closed in the default model.

66. MAR07045
   4-bromophenol-2,3-epoxide -> 4-bromocatechol  (cytosol)
   KEGG R07076; MetaNetX MNXR110784 Closed in the default model.

67. MAR07048, EC 1.14.14.1
   bromobenzene + H+ + NADPH + O2 <-> bromobenzene-2,3-oxide + H2O + NADP+  (cytosol)
   Genes: CYP3A43 or CYP3A5 or CYP2C18 or CYP1B1 or CYP2C9 or CYP2C8 or CYP1A1 or CYP3A4 or CYP3A7 or CYP2C19 or CYP3A7-CYP3A51P
   KEGG R07068; MetaNetX MNXR110776

68. MAR07049
   2-bromophenol <-> bromobenzene-2,3-oxide  (cytosol)
   KEGG R07074; MetaNetX MNXR110782

69. MAR07052, EC 1.14.14.1
   7,12-dimethylbenz[a]anthracene + H+ + NADPH + O2 -> 1a,11b-dihydro-4,9-dimethylbenz[a]anthra[3,4-b]oxirene + H2O + NADP+  (cytosol)
   Genes: CYP1B1
   KEGG R09416; MetaNetX MNXR112840

70. MAR07055, EC 3.3.2.9
   1a,11b-dihydro-4,9-dimethylbenz[a]anthra[3,4-b]oxirene + H2O -> trans-3,4-dihydro-3,4-dihydroxy-7,12-dimethylbenz[a]anthracene  (cytosol)
   Genes: EPHX1
   KEGG R09417; MetaNetX MNXR112841

71. MAR07056, EC 1.14.14.1
   H+ + NADPH + O2 + trans-3,4-dihydro-3,4-dihydroxy-7,12-dimethylbenz[a]anthracene -> (1aalpha,2beta,3alpha,11calpha)-1a,2,3,11c-tetrahydro-6,11-dimethylbenzo[6,7]phenanthro[3,4-b]oxirene-2,3-diol + H2O + NADP+  (cytosol)
   Genes: CYP3A43 or CYP3A5 or CYP2C18 or CYP1B1 or CYP2C9 or CYP2C8 or CYP1A1 or CYP3A4 or CYP3A7 or CYP2C19 or CYP3A7-CYP3A51P
   KEGG R09418; MetaNetX MNXR112842

72. MAR07053, EC 1.14.14.1
   7,12-dimethylbenz[a]anthracene + H+ + NADPH + O2 -> 7-hydroxymethyl-12-methylbenz[a]anthracene + H2O + NADP+  (cytosol)
   Genes: CYP3A43 or CYP3A5 or CYP2C18 or CYP1B1 or CYP2C9 or CYP2C8 or CYP1A1 or CYP3A4 or CYP3A7 or CYP2C19
   KEGG R09441; MetaNetX MNXR112864

73. MAR07057, EC 2.8.2.14
   7-hydroxymethyl-12-methylbenz[a]anthracene + PAPS -> 7-hydroxymethyl-12-methylbenz[a]anthracene sulfate + PAP  (cytosol)
   Genes: SULT2A1
   KEGG R09444; MetaNetX MNXR112867

74. MAR07054, EC 1.14.14.1
   7,12-dimethylbenz[a]anthracene + H+ + NADPH + O2 -> 7,12-dimethylbenz[a]anthracene 5,6-oxide + H2O + NADP+  (cytosol)
   Genes: CYP3A43 or CYP3A5 or CYP2C18 or CYP1B1 or CYP2C9 or CYP2C8 or CYP1A1 or CYP3A4 or CYP3A7 or CYP2C19 or CYP3A7-CYP3A51P
   KEGG R09442; MetaNetX MNXR112865

75. MAR07058, EC 3.3.2.9
   7,12-dimethylbenz[a]anthracene 5,6-oxide + H2O -> trans-5,6-dihydro-5,6-dihydroxy-7,12-dimethylbenz[a]anthracene  (cytosol)
   Genes: EPHX1
   KEGG R09443; MetaNetX MNXR112866

76. MAR07059, EC 1.1.1.146, 1.1.1.184, 1.3.1.20
   4-(n-nitrosomethylamino)-1-(3-pyridyl)-1-butanone + H+ + NADPH -> 4-(methylnitrosamino)-1-(3-pyridyl)-1-butanol + NADP+  (cytosol)
   Genes: DHDH or HSD11B1 or AKR1C2 or CBR1 or CBR3 or AKR1C1 or AKR1C3 or AKR1C4
   KEGG R09420; MetaNetX MNXR112844

77. MAR07063
   4-(methylnitrosamino)-1-(3-pyridyl)-1-butanol + H+ + NADPH + O2 -> 1-(methylnitrosoamino)-4-(3-pyridinyl)-1,4-butanediol + H2O + NADP+  (cytosol)
   Genes: CYP2A13
   KEGG R09424; MetaNetX MNXR112848

78. MAR07073
   1-(methylnitrosoamino)-4-(3-pyridinyl)-1,4-butanediol -> 5-(3-pyridyl)-2-hydroxytetrahydrofuran + N-nitrosomethanamine  (cytosol)
   KEGG R09434; MetaNetX MNXR112858

79. MAR07074
   5-(3-pyridyl)-2-hydroxytetrahydrofuran + NADPH + O2 -> gamma-hydroxy-3-pyridinebutanoate + H2O + NADP+  (cytosol)
   KEGG R09439; MetaNetX MNXR112862

80. MAR07064
   4-(methylnitrosamino)-1-(3-pyridyl)-1-butanol + H+ + NADPH + O2 -> alpha-[3-[(hydroxymethyl)nitrosoamino]propyl]-3-pyridinemethanol + H2O + NADP+  (cytosol)
   Genes: CYP2A13
   KEGG R09425; MetaNetX MNXR112849 Closed in the default model.

81. MAR07077
   alpha-[3-[(hydroxymethyl)nitrosoamino]propyl]-3-pyridinemethanol -> alpha-[3-(nitrosoamino)propyl]-3-pyridinemethanol + formaldehyde  (cytosol)
   KEGG R09432; MetaNetX MNXR112856 Closed in the default model.

82. MAR07075
   alpha-[3-(nitrosoamino)propyl]-3-pyridinemethanol -> 1-(3-pyridinyl)-1,4-butanediol + nitrogen  (cytosol)
   KEGG R09436; MetaNetX MNXR112860 Closed in the default model.

83. MAR07076
   1-(3-pyridinyl)-1,4-butanediol + NADPH + O2 -> gamma-hydroxy-3-pyridinebutanoate + 2 H+ + H2O + NADP+  (cytosol)
   KEGG R09440; MetaNetX MNXR112863 Closed in the default model.

84. MAR07065, EC 2.4.1.17
   4-(methylnitrosamino)-1-(3-pyridyl)-1-butanol + UDP-glucuronate -> 4-(methylnitrosamino)-1-(3-pyridyl)-1-butanol glucuronide + UDP  (cytosol)
   Genes: UGT2B10 or UGT2A3 or UGT2B28 or UGT3A1 or UGT2B4 or UGT1A6 or UGT3A2 or UGT2B7 or UGT2A1 or UGT2B15 or UGT2B17 or UGT2B11 or UGT1A5 or UGT1A9 or UGT1A1 or UGT1A8 or UGT1A10 or UGT1A3 or UGT1A7 or UGT1A4
   KEGG R09426; MetaNetX MNXR112850

85. MAR07066, EC 2.4.1.17
   4-(methylnitrosamino)-1-(3-pyridyl)-1-butanol + UDP-glucuronate -> NNAL-N-glucuronide + UDP  (cytosol)
   Genes: UGT2B10 or UGT2A3 or UGT2B28 or UGT3A1 or UGT2B4 or UGT1A6 or UGT3A2 or UGT2B7 or UGT2A1 or UGT2B15 or UGT2B17 or UGT2B11 or UGT1A5 or UGT1A9 or UGT1A1 or UGT1A8 or UGT1A10 or UGT1A3 or UGT1A7 or UGT1A4
   KEGG R09427; MetaNetX MNXR112851

86. MAR07067
   4-(methylnitrosamino)-1-(3-pyridyl)-1-butanol + H+ + NADPH + O2 -> 4-(methylnitrosamino)-1-(3-pyridyl-N-oxide)-1-butanol + H2O + NADP+  (cytosol)
   KEGG R09430; MetaNetX MNXR112854

87. MAR07060, EC 1.14.14.1
   4-(n-nitrosomethylamino)-1-(3-pyridyl)-1-butanone + H+ + NADPH + O2 -> 4-[(hydroxymethyl)nitrosoamino]-1-(3-pyridinyl)-1-butanone + H2O + NADP+  (cytosol)
   Genes: CYP3A43 or CYP3A5 or CYP2C18 or CYP1B1 or CYP2C9 or CYP2C8 or CYP1A1 or CYP3A4 or CYP3A7 or CYP2C19 or CYP3A7-CYP3A51P
   KEGG R09421; MetaNetX MNXR112845

88. MAR07068
   4-[(hydroxymethyl)nitrosoamino]-1-(3-pyridinyl)-1-butanone -> 4-(nitrosoamino)-1-(3-pyridinyl)-1-butanone + formaldehyde  (cytosol)
   KEGG R09431; MetaNetX MNXR112855

89. MAR07069
   4-(nitrosoamino)-1-(3-pyridinyl)-1-butanone -> 4-hydroxy-1-(3-pyridinyl)-1-butanone + nitrogen  (cytosol)
   KEGG R09435; MetaNetX MNXR112859

90. MAR07070
   4-hydroxy-1-(3-pyridinyl)-1-butanone + NADPH + O2 -> 3-succinoylpyridine + H+ + H2O + NADP+  (cytosol)
   KEGG R09438; MetaNetX MNXR112861

91. MAR07061, EC 1.14.14.1
   4-(n-nitrosomethylamino)-1-(3-pyridyl)-1-butanone + H+ + NADPH + O2 -> 4-hydroxy-4-(methylnitrosoamino)-1-(3-pyridinyl)-1-butanone + H2O + NADP+  (cytosol)
   Genes: CYP2D6 or CYP2E1 or CYP2A13 or CYP2A7 or CYP2A6
   KEGG R09423; MetaNetX MNXR112847 Closed in the default model.

92. MAR07071
   4-hydroxy-4-(methylnitrosoamino)-1-(3-pyridinyl)-1-butanone -> 4-oxo-1-(3-pyridyl)-1-butanone + N-nitrosomethanamine  (cytosol)
   KEGG R09433; MetaNetX MNXR112857 Closed in the default model.

93. MAR07072
   4-oxo-1-(3-pyridyl)-1-butanone + H+ + NADPH + O2 -> 3-succinoylpyridine + H2O + NADP+  (cytosol)
   KEGG R09437 Closed in the default model.

94. MAR07062
   4-(n-nitrosomethylamino)-1-(3-pyridyl)-1-butanone + H+ + NADPH + O2 -> 4-(methylnitrosamino)-1-(1-oxido-3-pyridinyl)-1-butanone + H2O + NADP+  (cytosol)
   KEGG R09429; MetaNetX MNXR112853

95. MAR07078, EC 1.14.14.1
   1-nitronaphthalene + 2 H+ + NADPH + O2 -> 1-nitronaphthalene-5,6-oxide + H2O + NADP+  (cytosol)
   Genes: CYP3A43 or CYP3A5 or CYP2C18 or CYP1B1 or CYP2C9 or CYP2C8 or CYP1A1 or CYP3A4 or CYP3A7 or CYP2C19 or CYP3A7-CYP3A51P
   KEGG R07022; MetaNetX MNXR110734

96. MAR07081, EC 3.3.2.9
   1-nitronaphthalene-5,6-oxide + H2O -> 1-nitro-5,6-dihydroxy-dihydronaphthalene  (cytosol)
   Genes: EPHX1
   KEGG R07027; MetaNetX MNXR110739

97. MAR07082, EC 1.14.14.1
   1-nitronaphthalene + 2 H+ + NADPH + O2 -> 1-nitronaphthalene-7,8-oxide + H2O + NADP+  (cytosol)
   Genes: CYP3A43 or CYP3A5 or CYP2C18 or CYP1B1 or CYP2C9 or CYP2C8 or CYP1A1 or CYP3A4 or CYP3A7 or CYP2C19 or CYP3A7-CYP3A51P
   KEGG R07021; MetaNetX MNXR110733

98. MAR07085
   1-nitronaphthalene + 3 H+ -> 1-nitrosonaphthalene + H2O  (cytosol)
   KEGG R07028; MetaNetX MNXR110740

99. MAR07086
   1-nitrosonaphthalene + 2 H+ -> N-hydroxy-1-aminonaphthalene  (cytosol)
   KEGG R07029; MetaNetX MNXR110741

100. MAR07087
   2 H+ + N-hydroxy-1-aminonaphthalene -> 1-naphthylamine + H2O  (cytosol)
   KEGG R07030; MetaNetX MNXR110742

101. MAR07088, EC 1.14.14.1
   1,1-dichloroethylene + H+ + NADPH + O2 -> 2,2-dichloroacetaldehyde + H2O + NADP+  (cytosol)
   Genes: CYP3A43 or CYP3A5 or CYP2C18 or CYP1B1 or CYP2C9 or CYP2C8 or CYP1A1 or CYP3A4 or CYP3A7 or CYP2C19 or CYP3A7-CYP3A51P
   KEGG R07088; MetaNetX MNXR110796

102. MAR07090
   2,2-dichloroacetaldehyde + H2O -> 2,2-dichloro-1,1-ethanediol  (cytosol)
   KEGG R07095; MetaNetX MNXR110803

103. MAR07099, EC 1.14.14.1
   1,2-dibromoethane + NADPH + O2 -> 2-bromoacetaldehyde + H2O + hydrobromic acid + NADP+  (cytosol)
   Genes: CYP2E1
   KEGG R07112; MetaNetX MNXR110820 Closed in the default model.

104. MAR07688, EC 2.8.2.1
   PAPS + PNP -> 4-nitrophenyl-sulfate + H+ + PAP  (cytosol)
   Genes: SULT1A1 or SULT1A2 or SULT1A4 or SULT1A3
   MetaNetX MNXR95042 Closed in the default model.

105. MAR08032, EC 1.14.13.-
   debrisoquin + H+ + NADPH + O2 -> 4-hydroxy-debrisoquine + H2O + NADP+  (cytosol)
   Genes: CYP2C9 or CYP2C19
   MetaNetX MNXR102280

106. MAR08034, EC 1.14.13.-
   H+ + NADPH + O2 + PNP -> 4-nitrocatechol + H2O + NADP+  (cytosol)
   Genes: CYP2E1
   MetaNetX MNXR102281 Closed in the default model.

107. MAR08036, EC 1.14.15.3
   H+ + lauric acid + NADPH + O2 -> 12-hydroxydodecanoic acid + H2O + NADP+  (cytosol)
   Genes: CYP4A22 or CYP4A11
   MetaNetX MNXR99233 Closed in the default model.

108. MAR08037, EC 1.14.15.3
   H+ + myristic acid + NADPH + O2 -> 14-hydroxytetradecanoic acid + H2O + NADP+  (cytosol)
   Genes: CYP4A22 or CYP4A11
   MetaNetX MNXR99236 Closed in the default model.

109. MAR08038, EC 1.14.15.3
   H+ + NADPH + O2 + palmitate -> 16-hydroxyhexadecanoic acid + H2O + NADP+  (cytosol)
   Genes: CYP4A22 or CYP4A11
   KEGG R09451; MetaNetX MNXR99233

110. MAR08040, EC 1.14.14.1
   coumarin + H+ + NADPH + O2 -> H2O + NADP+ + umbelliferone  (cytosol)
   Genes: CYP2A13 or CYP2A7 or CYP2A6
   MetaNetX MNXR102272 Closed in the default model.

111. MAR08043, EC 1.14.14.1
   antipyrine + H+ + NADPH + 0.5 O2 -> edaravone + methanol + NADP+  (cytosol)
   Genes: CYP2C18
   MetaNetX MNXR102273

112. MAR08046, EC 1.14.13.-
   H+ + NADPH + O2 + omeprazole -> 5-hydroxy-omeprazole + H2O + NADP+  (cytosol)
   Genes: CYP2C19
   MetaNetX MNXR102274

113. MAR08049, EC 1.14.14.1
   H+ + NADPH + O2 + paclitaxel -> 6-hydroxypaclitaxel + H2O + NADP+  (cytosol)
   Genes: CYP2C8
   MetaNetX MNXR102275 Closed in the default model.

114. MAR08052, EC 1.14.13.-
   H+ + NADPH + O2 + tolbutamide -> 4-hydroxy-tolbutamide + H2O + NADP+  (cytosol)
   Genes: CYP2C9
   MetaNetX MNXR102276 Closed in the default model.

115. MAR08055, EC 1.14.13.32
   H+ + NADPH + nifedipine + O2 -> H2O + hydroxy-nifedipine + NADP+  (cytosol)
   Genes: CYP3A4
   MetaNetX MNXR102284 Closed in the default model.

116. MAR08059, EC 1.14.14.1
   ebastine + H+ + NADPH + O2 -> H2O + hydroxylated-ebastine + NADP+  (endoplasmic reticulum)
   Genes: CYP4F12
   MetaNetX MNXR102292

117. MAR08596, EC 1.14.13.80
   H+ + limonene + NADPH + O2 -> (-)-trans-carveol + H2O + NADP+  (cytosol)
   Genes: CYP2C9 or CYP2C19
   MetaNetX MNXR102277 Closed in the default model.

118. MAR08598
   H+ + limonene + NADPH + O2 -> H2O + NADP+ + perillyl alcohol  (cytosol)
   Genes: CYP2C9 or CYP2C19
   MetaNetX MNXR102278

119. MAR08601
   (+)-alpha-pinene + H+ + NADPH + O2 -> alpha-pinene-oxide + H2O + NADP+  (cytosol)
   Genes: CYP2C9 or CYP2C19
   MetaNetX MNXR102279 Closed in the default model.

120. MAR09569, EC 3.1.3.1, 3.1.3.2, 3.1.3.41
   4-nitrophenyl-phosphate + H2O -> Pi + PNP  (extracellular)
   Genes: ALDH3B1 or ACP3 or ACP5 or ACP2 or ACP4 or ACP1 or PXYLP1 or ALPL or ACP6 or ALPP or ALPG or ALPI or ALDH1A3
   Evidence: PMID 11797369, 1730777, 388794
   KEGG R03024; MetaNetX MNXR105353, MNXR107896 Closed in the default model.

Boundary reactions, extracellular, both ways: lovastatin-hydroxyacid form.

Boundary reactions, extracellular, closed by default: pitavastatin-M13.

Genes: CYP3A43, CYP3A5, CYP2C18, CYP1B1, CYP2C9, CYP2C8, CYP1A1, CYP3A4, CYP3A7, CYP2C19, CYP3A7-CYP3A51P, MGST1, GSTO2, GSTP1, MGST2, GSTT2, GSTM1, GSTM5, GSTM3, MGST3, GSTO1, GSTM4, GSTA4, GSTA3, GSTA5, GSTK1, GSTM2, GSTA1, GSTA2, EPHX1, DHDH, AKR1C2, AKR1C1, AKR1C3, AKR1C4, CYP1A2, AKR7A2, AKR7A3, ALDH3B1, ALDH3A1, ALDH3B2, ALDH1A3, ADHFE1, ADH6, ADH1A, ADH7, ADH1B, ADH5, ADH4, ADH1C, UGT2B10, UGT2A3, UGT2B28, UGT3A1, UGT2B4, UGT1A6, UGT3A2, UGT2B7, UGT2A1, UGT2B15, UGT2B17, UGT2B11, UGT1A5, UGT1A9, UGT1A1, UGT1A8, UGT1A10, UGT1A3, UGT1A7, UGT1A4, CYP2E1, SULT2A1, HSD11B1, CBR1, CBR3, CYP2D6, CYP2A13, CYP2A7, CYP2A6, GSTT2B, SULT1A1, SULT1A2, SULT1A4, SULT1A3, CYP4A22, CYP4A11, CYP4F12, ACP3, ACP5, ACP2, ACP4, ACP1, PXYLP1, ALPL, ACP6, ALPP, ALPG, ALPI